EMBL GEMs Ureaplasma parvum serovar 3 str ATCC 27815: Transport, Outer Membrane Porin
Organism: Ureaplasma parvum serovar 3 str ATCC 27815
10 reactions.
The model file names no subsystems; reactions are grouped by the subsystem or pathway that their identifiers have in BiGG, VMH, KEGG or MetaCyc, so a group may be only a fragment of its pathway.

reaction | equation | compartment | EC | gene rule | PMID
4-aminobutyrate transport via diffusion (extracellular to periplasm) | 4-Aminobutanoate [extracellular space] ⇌ 4-Aminobutanoate [periplasm] | several | - | - | -
L-glutamate transport via diffusion (extracellular to periplasm) | L-Glutamate [extracellular space] ⇌ L-Glutamate [periplasm] | several | - | - | -
H2O transport via diffusion (extracellular to periplasm) | H2O [extracellular space] ⇌ H2O [periplasm] | several | - | none (spontaneous) | -
Ammonia transport via diffusion (extracellular to periplasm) | Ammonium [extracellular space] ⇌ Ammonium [periplasm] | several | - | none (spontaneous) | -
Ornithine transport via diffusion (extracellular to periplasm) | Ornithine [extracellular space] ⇌ Ornithine [periplasm] | several | - | - | -
Phosphate transport via diffusion (extracellular to periplasm) | Phosphate [extracellular space] ⇌ Phosphate [periplasm] | several | - | - | -
Phosphonate transport via diffusion (extracellular to periplasm) | Phosphonate [extracellular space] ⇌ Phosphonate [periplasm] | several | - | - | -
L-Prolinylglycine transport via diffusion (extracellular to periplasm) | L-Prolinylglycine [extracellular space] ⇌ L-Prolinylglycine [periplasm] | several | - | - | -
Putrescine transport via diffusion (extracellular to periplasm) | Putrescine [extracellular space] ⇌ Putrescine [periplasm] | several | - | - | -
Ribose transport via diffusion (extracellular to periplasm) | D-Ribose [extracellular space] ⇌ D-Ribose [periplasm] | several | - | - | -